1950396.0 (lanl/friendlyNets): Ubiquinone and other terpenoid-quinone biosynthesis
Organism: Bacteroidales bacterium UBA1217
12 reactions and 7 genes.
The model file names no subsystems; reactions are grouped by the subsystem or pathway that their identifiers have in BiGG, VMH, KEGG or MetaCyc, so a group may be only a fragment of its pathway.

reaction | equation | compartment | EC | gene rule | PMID
rxn00527_c0: L-Tyrosine:2-oxoglutarate aminotransferase | 2-Oxoglutarate + L-Tyrosine <-> L-Glutamate + p-hydroxyphenylpyruvate | cytosol | 2.6.1.1, 2.6.1.5, 2.6.1.57 | MDA3822696.1 or MDA3823045.1 or MDA3823002.1 | -
rxn00966_c0: chorismate pyruvate-lyase (4-hydroxybenzoate-forming) | Chorismate -> 4-Hydroxybenzoate + Pyruvate | cytosol | 4.1.3.40 | - | -
rxn03893_c0: all-trans-octaprenyl-diphosphate:4-hydroxybenzoate 3-octaprenyltransferase | 4-Hydroxybenzoate + Farnesylfarnesylgeraniol -> 3-Octaprenyl-4-hydroxybenzoate + PPi + H+ | cytosol | 2.5.1.-, 2.5.1.39 | - | -
rxn01258_c0: Chorismate hydroxymutase | Chorismate -> Isochorismate | cytosol | 5.4.4.2, 5.4.99.6 | - | -
rxn11702_c0: 2-succinyl-5-enolpyruvyl-6-hydroxy-3-cyclohexene-1-carboxylate synthase | 2-Oxoglutarate + H+ + Isochorismate -> 2-Succinyl-5-enolpyruvyl-6-hydroxy-3-cyclohexene-1-carboxylate + CO2 | cytosol | 2.2.1.9 | MDA3821610.1 | -
rxn11703_c0: 2-succinyl-6-hydroxy-2,4-cyclohexadiene-1-carboxylate synthase | 2-Succinyl-5-enolpyruvyl-6-hydroxy-3-cyclohexene-1-carboxylate -> Pyruvate + SHCHC | cytosol | 4.2.99.20 | - | -
rxn02832_c0: (1R,6R)-6-hydroxy-2-succinylcyclohexa-2,4-diene-1-carboxylate hydrolyase (2-succinylbenzoate-forming) | SHCHC -> H2O + Succinylbenzoate | cytosol | 4.2.1.113 | MDA3822323.1 | -
rxn02831_c0: O-Succinylbenzoate:CoA ligase (AMP-forming) | Succinylbenzoate + ATP + CoA -> PPi + AMP + H+ + Succinylbenzoyl-CoA | cytosol | 6.2.1.26 | MDA3822322.1 | -
rxn05024_c0: 4-(2-carboxyphenyl)-4-oxobutanoyl-CoA dehydratase (cyclizing) | H+ + Succinylbenzoyl-CoA -> 1,4-Dihydroxy-2-naphthoyl-CoA + H2O | cytosol | 4.1.3.36 | MDA3821460.1 | -
rxn03396_c0: rxn03396 | 2-Octaprenyl-6-methoxyphenol + NADPH + O2 -> H2O + NADP + H+ + 2-Octaprenyl-6-methoxy-1,4-benzoquinone | cytosol | 1.14.13.- | - | -
rxn03397_c0 | 2-Octaprenyl-6-methoxy-1,4-benzoquinone + S-Adenosyl-L-methionine -> 2-Octaprenyl-3-methyl-6-methoxy-1,4-benzoquinone + S-Adenosyl-homocysteine + H+ | cytosol | 2.1.1.201 | - | -
rxn04139_c0: 2-Octaprenyl-3-methyl-6-methoxy-1,4-benzoquinone ,NADPH2:oxygen oxidoreductase | NADPH + O2 + H+ + 2-Octaprenyl-3-methyl-6-methoxy-1,4-benzoquinone -> 2-Octaprenyl-3-methyl-5-hydroxy-6-methoxy-1,4-benzoquinone + H2O + NADP | cytosol | 1.14.13.- | - | -

Genes: MDA3822696.1, MDA3823045.1, MDA3823002.1, MDA3821610.1, MDA3821460.1, MDA3822322.1, MDA3822323.1